One subsystem of AGORA2 Streptococcus sanguinis SK72, a genome-scale metabolic model of Streptococcus sanguinis SK72, version 2.01: 3 reactions and 5 genes.

1. Glucosyltransferase IV, reversible, EC 2.4.1.-
   phosphate + Sucrose <-> D-Fructose + D-Glucose 1-phosphate  (cytosol)
   Genes: WP_002904354.1 or HMPREF9381_RS07325

2. 3-deoxy-manno-octulosonate cytidylyltransferase, EC 2.7.7.38
   CTP + 3-Deoxy-D-manno-2-octulosonate -> CMP-3-deoxy-D-manno-octulosonate + Diphosphate  (cytosol)
   Genes: WP_002905403.1 or HMPREF9381_RS02090

3. dTDP-4-dehydrorhamnose reductase, reversible, EC 1.1.1.133
   dTDP-4-dehydro-6-deoxy-L-mannose(2-) + H+ + NADPH <-> dTDP-L-rhamnose + NADP+  (cytosol)
   Genes: HMPREF9381_RS07980 or HMPREF9381_RS07980

Subsystem: Lipopolysaccharide biosynthesis